One subsystem of AGORA2 Acinetobacter radioresistens SK82, a genome-scale metabolic model of Acinetobacter radioresistens SK82, version 2.01: 36 reactions and 33 genes.

1. R07384
   CMP + 2 H+ + Plasmenylethanolamine ⇌ 1-Alkenyl-2-acylglycerol + CDP-ethanolamine(1-)  (cytosol)
   Genes: mraY or ACIRA0001_RS10600

2. Ethanolamine ammonia-lyase, EC 4.3.1.7
   Ethanolamine → Acetaldehyde + Ammonium  (cytosol)
   Genes: ACIRA0001_RS06155 or ACIRA0001_RS06150 or (WP_005405325.1 or ACIRA0001_RS12380)

3. Ethanolamine phosphorylase, EC 4.99.1.-
   Ethanolamine + phosphate → (2-Aminoethyl)phosphonate + Hydrogen peroxide  (cytosol)
   Genes: ACIRA0001_RS03875 or WP_005015838.1

4. glucosamine-1-phosphate N-acetyltransferase, EC 2.3.1.157
   Acetyl-CoA + D-Glucosamine 1-phosphate → N-Acetyl-D-glucosamine 1-phosphate + CoA + H+  (cytosol)
   Genes: 596318.3.54_5_4.peg

5. glutamine synthetase (uaaAgld), EC 6.3.1.2
   ATP + Ammonium + Undecaprenyl-diphospho-N-acetylmuramoyl-(N-acetylglucosamine)-L-alanyl-D-glutamyl-L-lysyl-D-alanyl-D-alanine → ADP + H+ + phosphate + Undecaprenyl-diphospho-N-acetylmuramoyl-(N-acetylglucosamine)-L-alanyl-D-glutaminyl-L-lysyl-D-alanyl-D-alanine  (cytosol)
   Genes: ACIRA0001_RS01890

6. Hexadecanoyl(palmitoyl)-glycerol-3-phosphate O-acyltransferase
   Glycerol 3-phosphate + fa6coa,Iso-C16:0 CoA Isohexadecanoyl-CoA ⇌ 1-hexadecanoyl-sn-glycerol 3-phosphate + CoA  (cytosol)
   Genes: ACIRA0001_RS08740

7. phosphoglucosamine mutase, EC 5.4.2.10
   D-Glucosamine 1-phosphate ⇌ D-Glucosamine 6-phosphate  (cytosol)
   Genes: 596318.3.1852_3.peg

8. Polyglycerol-phosphate alpha-glucosyltransferase
   Prenol-45n teichoic acid + 45 UDPglucose ⇌ 45 H+ + Prenol-45n teichoic acid-glucose substituted + 45 UDP  (cytosol)
   Genes: ACIRA0001_RS14960

9. Stearoyl-glycerol-3-phosphate O-acyltransferase
   Glycerol 3-phosphate + Stearoyl-CoA (n-C18:0CoA) → 1-octadecanoyl-sn-glycerol 3-phosphate + CoA  (cytosol)
   Genes: ACIRA0001_RS08740

10. Tetradecanoyl-CoA(myristoyl)-glycerol-3-phosphate O-acyltransferase
   Glycerol 3-phosphate + Tetradecanoyl-CoA (n-C14:0CoA) ⇌ 1-tetradecanoyl-sn-glycerol 3-phosphate + CoA  (cytosol)
   Genes: ACIRA0001_RS08740

11. DTDP-4-Dehydrorhamnose 3, 5-Epimerase, EC 5.1.3.13
   dTDP-4-dehydro-6-deoxy-alpha-D-glucose(2-) → dTDP-4-dehydro-6-deoxy-L-mannose(2-)  (cytosol)
   Genes: ACIRA0001_RS14935 or WP_001195722.1

12. Myristoyl-lipoteichoic acid synthesis n=24 linked glucose substituted
   Myristoyllipoteichoic acid (n=24), linked, unsubstituted + 24 UDPglucose ⇌ 24 H+ + Myristoyllipoteichoic acid (n=24), linked, glucose substituted + 24 UDP  (cytosol)
   Genes: ACIRA0001_RS14960

13. Palmitoyl-lipoteichoic acid synthesis n=24 linked glucose substituted
   Palmitoyllipoteichoic acid (n=24), linked, unsubstituted + 24 UDPglucose ⇌ 24 H+ + Palmitoyllipoteichoic acid (n=24), linked, glucose substituted + 24 UDP  (cytosol)
   Genes: ACIRA0001_RS14960

14. Stearoyl-lipoteichoic acsd synthesis n=24 linked glucose substituted
   Stearoyllipoteichoic acid (n=24), linked, unsubstituted + 24 UDPglucose ⇌ 24 H+ + Stearoyllipoteichoic acid (n=24), linked, glucose substituted + 24 UDP  (cytosol)
   Genes: ACIRA0001_RS14960

15. Anteisopentadecanoyl-lipoteichoic acid synthesis n=24 linked glucose substituted
   Anteisopentadecanoyllipoteichoic acid (n=24), linked, unsubstituted + 24 UDPglucose ⇌ Anteisopentadecanoyllipoteichoic acid (n=24), linked, glucose substituted + 24 H+ + 24 UDP  (cytosol)
   Genes: ACIRA0001_RS14960

16. Anteisoheptadecanoyl-lipoteichoic acid synthesis n=24 linked glucose substituted
   Anteisoheptadecanoyllipoteichoic acid (n=24), linked, unsubstituted + 24 UDPglucose ⇌ Anteisoheptadecanoyllipoteichoic acid (n=24), linked, glucose substituted + 24 H+ + 24 UDP  (cytosol)
   Genes: ACIRA0001_RS14960

17. Isotetradecanoyl-lipoteichoic acid synthesis n=24 linked glucose substituted
   Isotetradecanoyllipoteichoic acid (n=24), linked, unsubstituted + 24 UDPglucose ⇌ 24 H+ + Isotetradecanoyllipoteichoic acid (n=24), linked, glucose substituted + 24 UDP  (cytosol)
   Genes: ACIRA0001_RS14960

18. Isopentadecanoyl-lipoteichoic acid synthesis n=24 linked glucose substituted
   Isopentadecanoyllipoteichoic acid (n=24), linked, unsubstituted + 24 UDPglucose ⇌ 24 H+ + Isopentadecanoyllipoteichoic acid (n=24), linked, glucose substituted + 24 UDP  (cytosol)
   Genes: ACIRA0001_RS14960

19. Isohexadecanoyl-lipoteichoic acid synthesis n=24 linked glucose substituted
   Isohexadecanoyllipoteichoic acid (n=24), linked, unsubstituted + 24 UDPglucose ⇌ 24 H+ + Isohexadecanoyllipoteichoic acid (n=24), linked, glucose substituted + 24 UDP  (cytosol)
   Genes: ACIRA0001_RS14960

20. Isoheptadecanoyl-lipoteichoic acid synthesis n=24 linked glucose substituted
   Isoheptadecanoyllipoteichoic acid (n=24), linked, unsubstituted + 24 UDPglucose ⇌ 24 H+ + Isoheptadecanoyllipoteichoic acid (n=24), linked, glucose substituted + 24 UDP  (cytosol)
   Genes: ACIRA0001_RS14960

21. UDP-N-acetylenolpyruvoylglucosamine reductase, EC 1.1.1.158
   H+ + NADPH + UDP-N-acetyl-3-O-(1-carboxyvinyl)-D-glucosamine → NADP+ + UDP-N-acetylmuramate  (cytosol)
   Genes: ACIRA0001_RS06300 or WP_026055447.1

22. UDP-N-acetylmuramoyl-L-alanine synthetase, EC 6.3.2.8
   L-alanine + ATP + UDP-N-acetylmuramate → ADP + H+ + phosphate + UDP-N-acetylmuramoyl-L-alanine  (cytosol)
   Genes: ACIRA0001_RS09670 or bioD

23. UDP-N-acetylmuramoyl-L-alanyl-D-glutamate synthetase, EC 6.3.2.9
   ATP + D-Glutamate + UDP-N-acetylmuramoyl-L-alanine → ADP + H+ + phosphate + UDP-N-acetylmuramoyl-L-alanyl-D-glutamate  (cytosol)
   Genes: ACIRA0001_RS14280 or WP_005017127.1

24. UDP-N-acetylmuramoyl-L-alanyl-D-glutamate:L-lysine ligase
   ATP + L-lysine + UDP-N-acetylmuramoyl-L-alanyl-D-glutamate ⇌ ADP + H+ + phosphate + UDP-N-acetylmuramoyl-L-alanyl-alpha-D-glutamyl-L-lysine  (cytosol)
   Genes: ACIRA0001_RS11550 or WP_005019127.1

25. UDP-N-acetylmuramoyl-L-alanyl-D-glutamyl-meso-2,6-diaminopimelate synthetase, EC 6.3.2.13
   meso-2,6-Diaminoheptanedioate + ATP + UDP-N-acetylmuramoyl-L-alanyl-D-glutamate → ADP + H+ + phosphate + UDP-N-acetylmuramoyl-L-alanyl-D-gamma-glutamyl-meso-2,6-diaminopimelate  (cytosol)
   Genes: ACIRA0001_RS10610

26. UDP-N-acetylmuramoyl-L-alanyl-D-glutamyl-meso-2,6-diaminopimeloyl-D-alanyl-D-alanine synthetase, EC 6.3.2.15
   D-Alanyl-D-alanine + ATP + UDP-N-acetylmuramoyl-L-alanyl-D-gamma-glutamyl-meso-2,6-diaminopimelate → ADP + H+ + phosphate + UDP-N-acetylmuramoyl-L-alanyl-D-glutamyl-meso-2,6-diaminopimeloyl-D-alanyl-D-alanine  (cytosol)

27. phospho-N-acetylmuramoyl-pentapeptide-transferase (meso-2,6-diaminopimelate), EC 2.7.8.13
   Undecaprenyl phosphate + UDP-N-acetylmuramoyl-L-alanyl-D-glutamyl-meso-2,6-diaminopimeloyl-D-alanyl-D-alanine → Undecaprenyl-diphospho-N-acetylmuramoyl-L-alanyl-D-glutamyl-meso-2,6-diaminopimeloyl-D-alanyl-D-alanine + UMP  (cytosol)
   Genes: ACIRA0001_RS10600 or mraY

28. UDP-N-acetylglucosamine-N-acetylmuramyl-(pentapeptide)pyrophosphoryl-undecaprenol N-acetylglucosamine transferase, EC 2.4.1.227
   UDP-N-acetyl-alpha-D-glucosamine(2-) + Undecaprenyl-diphospho-N-acetylmuramoyl-L-alanyl-D-glutamyl-meso-2,6-diaminopimeloyl-D-alanyl-D-alanine → H+ + Undecaprenyl-diphospho-N-acetylmuramoyl-(N-acetylglucosamine)-L-ala-D-glu-meso-2,6-diaminopimeloyl-D-ala-D-ala + UDP  (cytosol)
   Genes: ACIRA0001_RS09675 or WP_005405199.1

29. glutamine synthetase (uaagmda), EC 6.3.1.2
   ATP + Ammonium + Undecaprenyl-diphospho-N-acetylmuramoyl-(N-acetylglucosamine)-L-ala-D-glu-meso-2,6-diaminopimeloyl-D-ala-D-ala → ADP + H+ + phosphate + Undecaprenyl-diphospho-N-acetylmuramoyl-(N-acetylglucosamine)-L-alanyl-D-glutaminyl-meso-2,6-diaminopimeloyl-D-alanyl-D-alanine  (cytosol)
   Genes: ACIRA0001_RS01890

30. Peptidoglycan subunit synthesis
   Peptidoglycan polymer (n-1 subunits) + H+ + Undecaprenyl-diphospho-N-acetylmuramoyl-(N-acetylglucosamine)-L-ala-D-glu-meso-2,6-diaminopimeloyl-D-ala-D-ala → Peptidoglycan polymer (n subunits) + CO2 + Undecaprenyl diphosphate  (cytosol)
   Genes: ACIRA0001_RS14670 or ACIRA0001_RS10590

31. undecaprenyl-diphosphatase, EC 3.6.1.27
   H2O + Undecaprenyl diphosphate → H+ + phosphate + Undecaprenyl phosphate  (cytosol)
   Genes: WP_005014523.1 or ACIRA0001_RS01340 or DOM24_RS12005

32. phospho-N-acetylmuramoyl-pentapeptide-transferase (gamma-glutamate), EC 2.7.8.13
   UDP-N-acetylmuramoyl-L-alanyl-gamma-D-glutamyl-L-lysyl-D-alanyl-D-alanine + Undecaprenyl phosphate → Undecaprenyl-diphospho-N-acetylmuramoyl-L-alanyl-gamma-D-glutamyl-L-lysyl-D-alanyl-D-alanine + UMP  (cytosol)
   Genes: mraY or ACIRA0001_RS10600

33. UDP-N-acetylglucosamine-N-acetylmuramyl-(pentapeptide)pyrophosphoryl-undecaprenol N-acetylglucosamine transferase, EC 2.4.1.227
   Undecaprenyl-diphospho-N-acetylmuramoyl-L-alanyl-gamma-D-glutamyl-L-lysyl-D-alanyl-D-alanine + UDP-N-acetyl-alpha-D-glucosamine(2-) → H+ + Undecaprenyl-diphospho-N-acetylmuramoyl-(N-acetylglucosamine)-L-alanyl-gamma-D-glutamyl-L-lysyl-D-alanyl-D-alanine + UDP  (cytosol)
   Genes: WP_005405199.1 or ACIRA0001_RS09675

34. glutamine synthetase (uaaGgla), EC 6.3.1.2
   ATP + Ammonium + Undecaprenyl-diphospho-N-acetylmuramoyl-(N-acetylglucosamine)-L-alanyl-gamma-D-glutamyl-L-lysyl-D-alanyl-D-alanine → ADP + H+ + phosphate + Undecaprenyl-diphospho-N-acetylmuramoyl-(N-acetylglucosamine)-L-alanyl-D-isoglutaminyl-L-lysyl-D-alanyl-D-alanine  (cytosol)
   Genes: ACIRA0001_RS01890

35. Undecaprenyl diphosphate synthase, EC 2.5.1.31
   Farnesyl diphosphate + 8 Isopentenyl diphosphate → 8 Diphosphate + Undecaprenyl diphosphate  (cytosol)
   Genes: ACIRA0001_RS11685

36. URFGTT, EC 2.1.1.-
   2-Octaprenyl-6-methoxy-1,4-benzoquinone + S-Adenosyl-L-methionine → 2-Octaprenyl-3-methyl-6-methoxy-1,4-benzoquinone + S-Adenosyl-L-homocysteine + H+  (cytosol)
   Genes: 596318.3.1566_13.peg

Subsystem: Cell wall biosynthesis